A KEGG organism pathway
Organism: Aquirufa lenticrescens (Prokaryotes > Bacteria > Bacteroidota > Aquirufa) (part 5 of 5)
Derived from the reference map by orthology, which does not show that the pathway is active here.

Further reactions:
- 2-Polyprenyl-6-methoxy-1,4-benzoquinone <=> 2-Polyprenyl-3-methyl-6-methoxy-1,4-benzoquinone. 2-Polyprenyl-6-methoxy-1,4-benzoquinone + S-Adenosyl-L-methionine <=> 2-Polyprenyl-3-methyl-6-methoxy-1,4-benzoquinone + S-Adenosyl-L-homocysteine (R08774). Catalysed by demethylmenaquinone methyltransferase / 2-methoxy-6-polyprenyl-1,4-benzoquinol methylase: ubiE.
- Carboxynorspermidine <=> Norspermidine. Carboxynorspermidine <=> Norspermidine + CO2 (R09082, EC 4.1.1.96). Catalysed by carboxynorspermidine decarboxylase: nspC (G9X62_10730).
- meso-2,6-Diaminoheptanedioate <=> UDP-N-acetylmuramoyl-L-alanyl-gamma-D-glutamyl-meso-2,6-diaminopimelate. ATP + UDP-N-acetylmuramoyl-L-alanyl-D-glutamate + meso-2,6-Diaminoheptanedioate <=> ADP + Orthophosphate + UDP-N-acetylmuramoyl-L-alanyl-gamma-D-glutamyl-meso-2,6-diaminopimelate (R02788, EC 6.3.2.13). Catalysed by UDP-N-acetylmuramoyl-L-alanyl-D-glutamate--2,6-diaminopimelate ligase: G9X62_01770.
- UDP-N-acetylmuramoyl-L-alanyl-gamma-D-glutamyl-meso-2,6-diaminopimelate <=> UDP-N-acetylmuramoyl-L-alanyl-D-glutamyl-6-carboxy-L-lysyl-D-alanyl-D-alanine. ATP + UDP-N-acetylmuramoyl-L-alanyl-gamma-D-glutamyl-meso-2,6-diaminopimelate + D-Alanyl-D-alanine <=> ADP + Orthophosphate + UDP-N-acetylmuramoyl-L-alanyl-D-glutamyl-6-carboxy-L-lysyl-D-alanyl-D-alanine (R04617, EC 6.3.2.10). Catalysed by Alr-MurF fusion protein: G9X62_00865; UDP-N-acetylmuramoyl-tripeptide--D-alanyl-D-alanine ligase: G9X62_03840.
- UDP-N-acetylmuramoyl-L-alanyl-D-glutamyl-6-carboxy-L-lysyl-D-alanyl-D-alanine <=> Undecaprenyl-diphospho-N-acetylmuramoyl-L-alanyl-D-glutamyl-meso-2,6-diaminopimeloyl-D-alanyl-D-alanine. UDP-N-acetylmuramoyl-L-alanyl-D-glutamyl-6-carboxy-L-lysyl-D-alanyl-D-alanine + di-trans,poly-cis-Undecaprenyl phosphate <=> UMP + Undecaprenyl-diphospho-N-acetylmuramoyl-L-alanyl-D-glutamyl-meso-2,6-diaminopimeloyl-D-alanyl-D-alanine (R05630, EC 2.7.8.13). Catalysed by phospho-N-acetylmuramoyl-pentapeptide-transferase: G9X62_01775.
- Undecaprenyl-diphospho-N-acetylmuramoyl-L-alanyl-D-glutamyl-meso-2,6-diaminopimeloyl-D-alanyl-D-alanine <=> Undecaprenyl-diphospho-N-acetylmuramoyl-(N-acetylglucosamine)-L-alanyl-D-glutamyl-meso-2,6-diaminopimeloyl-D-alanyl-D-alanine. Undecaprenyl-diphospho-N-acetylmuramoyl-L-alanyl-D-glutamyl-meso-2,6-diaminopimeloyl-D-alanyl-D-alanine + UDP-N-acetyl-alpha-D-glucosamine <=> Undecaprenyl-diphospho-N-acetylmuramoyl-(N-acetylglucosamine)-L-alanyl-D-glutamyl-meso-2,6-diaminopimeloyl-D-alanyl-D-alanine + UDP (R05032, EC 2.4.1.227). Catalysed by UDP-N-acetylglucosamine--N-acetylmuramyl-(pentapeptide) pyrophosphoryl-undecaprenol N-acetylglucosamine transferase: murG (G9X62_02330).
- D-Glucuronolactone <=> D-Glucarate. D-Glucuronolactone + NAD+ + 2 H2O <=> D-Glucarate + NADH + H+ (R02957, EC 1.2.1.3). Catalysed by aldehyde dehydrogenase (NAD+): G9X62_10160.
- L-Arabinonate <=> 2-Dehydro-3-deoxy-L-arabinonate. L-Arabinonate <=> 2-Dehydro-3-deoxy-L-arabinonate + H2O (R02522, EC 4.2.1.25). Catalysed by L-arabonate dehydrase: G9X62_10250.
- O-Succinyl-L-homoserine <=> 2-Oxobutanoate. O-Succinyl-L-homoserine + H2O <=> 2-Oxobutanoate + Succinate + Ammonia (R00999, EC 2.5.1.48). Catalysed by cystathionine gamma-synthase: G9X62_06590.
- O-Succinyl-L-homoserine <=> L-Homocysteine. O-Succinyl-L-homoserine + Hydrogen sulfide <=> L-Homocysteine + Succinate (R01288, EC 2.5.1.48, 2.5.1.-). Catalysed by cystathionine gamma-synthase: G9X62_06590; O-succinylhomoserine sulfhydrylase: G9X62_08960.
- Indole-3-acetaldehyde <=> Indole-3-acetate. Indole-3-acetaldehyde + NAD+ + H2O <=> Indole-3-acetate + NADH + H+ (R02678, EC 1.2.1.3). Catalysed by aldehyde dehydrogenase (NAD+): G9X62_10160.
- 3-Hydroxyanthranilate <=> Cinnavalininate. 2 3-Hydroxyanthranilate + 4 Oxygen <=> Cinnavalininate + 2 Superoxide + 2 Hydrogen peroxide + 2 H+ (R02670, EC 1.11.1.21). Catalysed by catalase-peroxidase: katG.
- Nicotinate D-ribonucleotide <=> Nicotinate D-ribonucleoside. Nicotinate D-ribonucleotide + H2O <=> Nicotinate D-ribonucleoside + Orthophosphate (R03346, EC 3.1.3.5). Catalysed by 5'/3'-nucleotidase: surE.
- NAD+ <=> NADP+. ATP + NAD+ <=> ADP + NADP+ (R00104, EC 2.7.1.23). Catalysed by NAD+ kinase: G9X62_08105.
- dGDP <=> dGTP. dGTP + Pyruvate <=> dGDP + Phosphoenolpyruvate (R01858, EC 2.7.1.40). Catalysed by pyruvate kinase: pyk.
- dGDP <=> dGMP. ATP + dGMP <=> ADP + dGDP (R02090, EC 2.7.4.8). Catalysed by guanylate kinase: gmk.
- dCDP <=> dCMP. ATP + dCMP <=> ADP + dCDP (R01665, EC 2.7.4.25). Catalysed by CMP/dCMP kinase: G9X62_08380.
- L-Alanine <=> Pyruvate. L-Alanine + NAD+ + H2O <=> Pyruvate + Ammonia + NADH + H+ (R00396, EC 1.4.1.1). Catalysed by alanine dehydrogenase: ald (G9X62_00130).
- L-Alanine <=> D-Alanine (R00401, EC 5.1.1.1). Catalysed by Alr-MurF fusion protein: G9X62_00865.
- Indole <=> L-Tryptophan. L-Serine + Indole <=> L-Tryptophan + H2O (R00674, EC 4.2.1.20). Catalysed by tryptophan synthase alpha chain: G9X62_01270; tryptophan synthase beta chain: trpB.
- Pyridoxal phosphate <=> Pyridoxamine phosphate. Pyridoxamine phosphate + H2O + Oxygen <=> Pyridoxal phosphate + Ammonia + Hydrogen peroxide (R00277, EC 1.4.3.5). Catalysed by pyridoxamine 5'-phosphate oxidase: pdxH.
- D-Gluconic acid <=> D-Glucono-1,5-lactone. D-Glucono-1,5-lactone + H2O <=> D-Gluconic acid (R01519, EC 3.1.1.17). Catalysed by gluconolactonase: G9X62_02285.
- 2-Dehydro-3-deoxy-D-gluconate <=> (4S)-4,6-Dihydroxy-2,5-dioxohexanoate. 2-Dehydro-3-deoxy-D-gluconate + NAD+ <=> (4S)-4,6-Dihydroxy-2,5-dioxohexanoate + NADH + H+ (R01542, EC 1.1.1.127). Catalysed by 2-dehydro-3-deoxy-D-gluconate 5-dehydrogenase: G9X62_08270.
- Thymidine <=> dTMP. ATP + Thymidine <=> ADP + dTMP (R01567, EC 2.7.1.21). Catalysed by thymidine kinase: G9X62_03615.
- dTTP <=> dTMP. dTTP + H2O <=> dTMP + Diphosphate (R11323, EC 3.6.1.-). Catalysed by nucleoside triphosphate pyrophosphatase: maf.
- Thymidine <=> dTMP. dTMP + H2O <=> Thymidine + Orthophosphate (R01569, EC 3.1.3.5). Catalysed by 5'/3'-nucleotidase: surE.
- 7,8-Diaminononanoate <=> 8-Amino-7-(carboxyamino)nonanoate. 7,8-Diaminononanoate + CO2 <=> 8-Amino-7-(carboxyamino)nonanoate (R12933, EC 6.3.3.3). Catalysed by dethiobiotin synthetase: bioD.
- 3-Hydroxypimeloyl-CoA <=> 3-Oxopimeloyl-CoA. 3-Hydroxypimeloyl-CoA + NAD+ <=> 3-Oxopimeloyl-CoA + NADH + H+ (R05305, EC 1.1.1.35). Catalysed by 3-hydroxyacyl-CoA dehydrogenase: G9X62_07525.
- 3-Oxopimeloyl-CoA <=> Glutaryl-CoA. 3-Oxopimeloyl-CoA + CoA <=> Glutaryl-CoA + Acetyl-CoA (R05586, EC 2.3.1.16). Catalysed by acetyl-CoA acyltransferase: G9X62_07520.
- HCO3- <=> CO2. HCO3- + H+ <=> CO2 + H2O (R10092, EC 4.2.1.1). Catalysed by carbonic anhydrase: can (G9X62_04320).
- Starch <=> alpha-D-Glucose. Starch + H2O <=> D-Glucose + Starch (R01790, EC 3.2.1.3). Catalysed by glucan 1,4-alpha-glucosidase: G9X62_05050.
- Maltose <=> D-Glucose. Maltose + Orthophosphate <=> D-Glucose + beta-D-Glucose 1-phosphate (R01555, EC 2.4.1.8). Catalysed by maltose phosphorylase: G9X62_10215.
- 4a-Hydroxytetrahydrobiopterin <=> Dihydrobiopterin. 4a-Hydroxytetrahydrobiopterin <=> Dihydrobiopterin + H2O (R04734, EC 4.2.1.96). Catalysed by 4a-hydroxytetrahydrobiopterin dehydratase: G9X62_03095.
- Tetrahydrobiopterin <=> 7,8-Dihydrobiopterin. Tetrahydrobiopterin + NADP+ <=> 7,8-Dihydrobiopterin + NADPH + H+ (R11765, EC 1.5.1.3). Catalysed by dihydrofolate reductase: G9X62_01640.
- O-Acetyl-L-serine <=> S-Sulfo-L-cysteine. O-Acetyl-L-serine + Thiosulfate <=> S-Sulfo-L-cysteine + Acetate (R03132, EC 2.5.1.144). Catalysed by S-sulfo-L-cysteine synthase (O-acetyl-L-serine-dependent): cysM (G9X62_06645).
- Naringenin 7-O-beta-D-glucoside <=> Naringin. Naringin + H2O <=> Naringenin 7-O-beta-D-glucoside + beta-L-Rhamnose (R13064, EC 3.2.1.40). Catalysed by alpha-L-rhamnosidase: G9X62_10995.
- 5-Oxoproline <=> L-Glutamate. ATP + 5-Oxoproline + 2 H2O <=> ADP + Orthophosphate + L-Glutamate (R00251, EC 3.5.2.9). Catalysed by 5-oxoprolinase (ATP-hydrolysing) subunit A: G9X62_04760.
- Propanoate <=> Propanoyl-CoA. ATP + Propanoate + CoA <=> AMP + Diphosphate + Propanoyl-CoA (R00925, EC 6.2.1.1). Catalysed by acetyl-CoA synthetase: acs.
- D-Tagatose 6-phosphate <=> D-Tagatose 1,6-bisphosphate. D-Tagatose 6-phosphate + ATP <=> D-Tagatose 1,6-bisphosphate + ADP (R03236, EC 2.7.1.11). Catalysed by 6-phosphofructokinase 1: pfkA.
- D-Tagatose 6-phosphate <=> D-Tagatose 1,6-bisphosphate. CTP + D-Tagatose 6-phosphate <=> CDP + D-Tagatose 1,6-bisphosphate (R03237, EC 2.7.1.11). Catalysed by 6-phosphofructokinase 1: pfkA.
- D-Tagatose 6-phosphate <=> D-Tagatose 1,6-bisphosphate. UTP + D-Tagatose 6-phosphate <=> UDP + D-Tagatose 1,6-bisphosphate (R03238, EC 2.7.1.11). Catalysed by 6-phosphofructokinase 1: pfkA.
- D-Tagatose 6-phosphate <=> D-Tagatose 1,6-bisphosphate. ITP + D-Tagatose 6-phosphate <=> IDP + D-Tagatose 1,6-bisphosphate (R03239, EC 2.7.1.11). Catalysed by 6-phosphofructokinase 1: pfkA.
- myo-Inositol 4-phosphate <=> myo-Inositol. myo-Inositol 4-phosphate + H2O <=> myo-Inositol + Orthophosphate (R01186, EC 3.1.3.25). Catalysed by myo-inositol-1(or 4)-monophosphatase: G9X62_08705.
- Agmatine <=> N-Carbamoylputrescine. Agmatine + H2O <=> N-Carbamoylputrescine + Ammonia (R01416, EC 3.5.3.12). Catalysed by agmatine deiminase: G9X62_00505.
- N-Carbamoylputrescine <=> Putrescine. N-Carbamoylputrescine + H2O <=> Putrescine + CO2 + Ammonia (R01152, EC 3.5.1.53). Catalysed by N-carbamoylputrescine amidase: G9X62_00600.
- 4-Aminobutyraldehyde <=> 4-Aminobutanoate. 4-Aminobutyraldehyde + NADP+ + H2O <=> 4-Aminobutanoate + NADPH + H+ (R01986, EC 1.2.1.3). Catalysed by aldehyde dehydrogenase (NAD+): G9X62_10160.
- 4-Aminobutyraldehyde <=> 4-Aminobutanoate. 4-Aminobutyraldehyde + NAD+ + H2O <=> 4-Aminobutanoate + NADH + H+ (R02549, EC 1.2.1.3). Catalysed by aldehyde dehydrogenase (NAD+): G9X62_10160.
- Carboxyspermidine <=> Spermidine. Carboxyspermidine <=> Spermidine + CO2 (R09081, EC 4.1.1.96). Catalysed by carboxynorspermidine decarboxylase: nspC.
- Agmatine <=> N1-[(S)-3-amino-3-carboxypropyl]agmatine. N1-[(S)-3-amino-3-carboxypropyl]agmatine + NADP+ + H2O <=> Agmatine + L-Aspartate 4-semialdehyde + NADPH + H+ (R13291, EC 1.5.1.55). Catalysed by carboxyaminopropylagmatine dehydrogenase: G9X62_10735.
- N1-[(S)-3-amino-3-carboxypropyl]agmatine <=> N1-(3-Aminopropyl)agmatine. N1-[(S)-3-amino-3-carboxypropyl]agmatine <=> N1-(3-Aminopropyl)agmatine + CO2 (R13284, EC 4.1.1.127). Catalysed by carboxyaminopropylagmatine decarboxylase: nspC.
- L-Glutamate 5-semialdehyde <=> L-Glutamate. L-Glutamate 5-semialdehyde + NAD+ + H2O <=> L-Glutamate + NADH + H+ (R00245, EC 1.2.1.88). Catalysed by 1-pyrroline-5-carboxylate dehydrogenase: pruA.
- sn-Glycerol 3-phosphate <=> Glycerone phosphate. sn-Glycerol 3-phosphate + NAD+ <=> Glycerone phosphate + NADH + H+ (R00842, EC 1.1.1.94). Catalysed by glycerol-3-phosphate dehydrogenase (NAD(P)+): G9X62_06870.
- sn-Glycerol 3-phosphate <=> Glycerone phosphate. sn-Glycerol 3-phosphate + NADP+ <=> Glycerone phosphate + NADPH + H+ (R00844, EC 1.1.1.94). Catalysed by glycerol-3-phosphate dehydrogenase (NAD(P)+): G9X62_06870.
- sn-Glycerol 3-phosphate <=> Glycerol. ATP + Glycerol <=> ADP + sn-Glycerol 3-phosphate (R00847, EC 2.7.1.30). Catalysed by glycerol kinase: glpK (G9X62_06915).
- sn-Glycerol 3-phosphate <=> Glycerone phosphate. sn-Glycerol 3-phosphate + FAD <=> Glycerone phosphate + FADH2 (R00848, EC 1.1.5.3). Catalysed by glycerol-3-phosphate dehydrogenase: G9X62_06970.
- sn-Glycerol 3-phosphate <=> 1-Acyl-sn-glycerol 3-phosphate. Acyl phosphate + sn-Glycerol 3-phosphate <=> 1-Acyl-sn-glycerol 3-phosphate + Orthophosphate (R12241, EC 2.3.1.275). Catalysed by acyl phosphate:glycerol-3-phosphate acyltransferase: plsY (G9X62_02445).
- N-Acetyl-D-glucosamine 6-phosphate <=> N-Acetylmuramic acid 6-phosphate. (R)-Lactate + N-Acetyl-D-glucosamine 6-phosphate <=> N-Acetylmuramic acid 6-phosphate + H2O (R08555, EC 4.2.1.126). Catalysed by N-acetylmuramic acid 6-phosphate etherase: murQ (G9X62_02455).
- 1-Aminocyclopropane-1-carboxylate <=> 2-Oxobutanoate. 1-Aminocyclopropane-1-carboxylate + H2O <=> 2-Oxobutanoate + Ammonia (R00997, EC 3.5.99.7). Catalysed by 1-aminocyclopropane-1-carboxylate deaminase: G9X62_10645.
- 5-Dehydro-4-deoxy-D-glucuronate <=> (4S)-4,6-Dihydroxy-2,5-dioxohexanoate (R04383, EC 5.3.1.17). Catalysed by 4-deoxy-L-threo-5-hexosulose-uronate ketol-isomerase: kduI (G9X62_00215).
- 4-Deoxy-L-threo-hex-4-enopyranuronate <=> 5-Dehydro-4-deoxy-D-glucuronate (R13196, EC 4.2.99.25). Catalysed by unsaturated pyranuronate lyase: G9X62_03005.
- D-Glucose 6-phosphate <=> D-Glucose. ATP + D-Glucose <=> ADP + D-Glucose 6-phosphate (R00299, EC 2.7.1.2). Catalysed by glucokinase: G9X62_03605.
- D-Glucose 6-phosphate <=> D-Fructose 6-phosphate (R00771, EC 5.3.1.9). Catalysed by glucose-6-phosphate isomerase: pgi.
- Glutathione <=> Cys-Gly. Glutathione + H2O <=> Cys-Gly + L-Glutamate (R00494, EC 3.4.19.13). Catalysed by gamma-glutamyltranspeptidase / glutathione hydrolase: ggt (G9X62_06125), ggt (G9X62_11210).
- Glutathione <=> (5-L-Glutamyl)-L-amino acid. Glutathione + L-Amino acid <=> Cys-Gly + (5-L-Glutamyl)-L-amino acid (R01262, EC 2.3.2.2). Catalysed by gamma-glutamyltranspeptidase / glutathione hydrolase: ggt.
- R-S-Glutathione <=> R-S-Cysteinylglycine. R-S-Glutathione + H2O <=> R-S-Cysteinylglycine + L-Glutamate (R03916, EC 2.3.2.2). Catalysed by gamma-glutamyltranspeptidase / glutathione hydrolase: ggt.
- Glutathione disulfide <=> Glutathione. Hydrogen peroxide + 2 Glutathione <=> Glutathione disulfide + 2 H2O (R00274, EC 1.11.1.9). Catalysed by glutathione peroxidase: G9X62_09210.
- L-Fucono-1,5-lactone <=> L-Fuconate. L-Fucono-1,5-lactone + H2O <=> L-Fuconate (R10689, EC 3.1.1.120). Catalysed by L-fucono-1,5-lactonase: G9X62_10275.
- 4-Hydroxy-2-oxoglutarate <=> Glyoxylate. 4-Hydroxy-2-oxoglutarate <=> Pyruvate + Glyoxylate (R00470, EC 4.1.3.42). Catalysed by 2-dehydro-3-deoxyphosphogluconate aldolase / (4S)-4-hydroxy-2-oxoglutarate aldolase: G9X62_06745.
- L-Asparagine <=> L-Aspartate. L-Asparagine + H2O <=> L-Aspartate + Ammonia (R00485, EC 3.5.1.1). Catalysed by L-asparaginase: G9X62_05380.
- ITP <=> IMP. ITP + H2O <=> IMP + Diphosphate (R00720, EC 3.6.1.66). Catalysed by XTP/dITP diphosphohydrolase: rdgB.
- ITP <=> IDP. ATP + IDP <=> ADP + ITP (R00722, EC 2.7.4.6). Catalysed by nucleoside-diphosphate kinase: G9X62_02410.
- Ethanol <=> Acetaldehyde. Ethanol + NADP+ <=> Acetaldehyde + NADPH + H+ (R00746, EC 1.1.1.2). Catalysed by alcohol dehydrogenase (NADP+): G9X62_05390.
- Dolichyl phosphate D-mannose <=> GDP-mannose + Dolichyl phosphate. GDP-mannose + Dolichyl phosphate <=> GDP + Dolichyl phosphate D-mannose (R01009, EC 2.4.1.83). Catalysed by dolichol-phosphate mannosyltransferase: G9X62_07405.
- D-Ribose <=> D-Ribose 5-phosphate. ATP + D-Ribose <=> ADP + D-Ribose 5-phosphate (R01051, EC 2.7.1.15). Catalysed by ribokinase: rbsK (G9X62_04795).
- 2-Oxosuccinamate <=> Oxaloacetate. 2-Oxosuccinamate + H2O <=> Oxaloacetate + Ammonia (R00348, EC 3.5.1.3). Catalysed by omega-amidase: G9X62_03545.
- 1,4-beta-D-Xylan <=> D-Xylose. D-Xylose + 1,4-beta-D-Xylan <=> 1,4-beta-D-Xylan + H2O (R01433, EC 3.2.1.37). Catalysed by xylan 1,4-beta-xylosidase: G9X62_08055.
- 2-Dehydro-3-deoxy-D-xylonate <=> 2,5-Dioxopentanoate. 2-Dehydro-3-deoxy-D-xylonate <=> 2,5-Dioxopentanoate + H2O (R09186, EC 4.2.1.141). Catalysed by 2-dehydro-3-deoxy-D-arabinonate dehydratase: G9X62_08885.
- D-Xylose <=> D-Xylulose (R01432, EC 5.3.1.5). Catalysed by xylose isomerase: xylA.
- Cob(I)alamin <=> Cobamide coenzyme. ATP + Cob(I)alamin <=> Triphosphate + Cobamide coenzyme (R01492, EC 2.5.1.17). Catalysed by cob(I)alamin adenosyltransferase: G9X62_00955.
- Deoxycytidine <=> dCMP. dCMP + H2O <=> Deoxycytidine + Orthophosphate (R01664, EC 3.1.3.5). Catalysed by 5'/3'-nucleotidase: surE.
- Pyridoxal <=> Pyridoxamine. Pyridoxamine + H2O + Oxygen <=> Pyridoxal + Ammonia + Hydrogen peroxide (R01710, EC 1.4.3.5). Catalysed by pyridoxamine 5'-phosphate oxidase: pdxH.
- Pyridoxal <=> Pyridoxine. Pyridoxine + Oxygen <=> Pyridoxal + Hydrogen peroxide (R01711, EC 1.4.3.5). Catalysed by pyridoxamine 5'-phosphate oxidase: pdxH.
- (R)-S-Lactoylglutathione <=> (R)-Lactate. (R)-S-Lactoylglutathione + H2O <=> Glutathione + (R)-Lactate (R01736, EC 3.1.2.6). Catalysed by hydroxyacylglutathione hydrolase: G9X62_00685.
- O-Acetyl-L-homoserine <=> L-Homoserine. Acetyl-CoA + L-Homoserine <=> CoA + O-Acetyl-L-homoserine (R01776, EC 2.3.1.31). Catalysed by homoserine O-acetyltransferase/O-succinyltransferase: metX.
- O-Acetyl-L-homoserine <=> L-Homocysteine. O-Acetyl-L-homoserine + Thiosulfate + Thioredoxin + H+ <=> L-Homocysteine + Sulfite + Thioredoxin disulfide + Acetate (R02026). Catalysed by cystathionine gamma-synthase: G9X62_06590.
- Imidazole-4-acetaldehyde <=> Imidazole-4-acetate. Imidazole-4-acetaldehyde + NAD+ + H2O <=> Imidazole-4-acetate + NADH + H+ (R04065, EC 1.2.1.3). Catalysed by aldehyde dehydrogenase (NAD+): G9X62_10160.
- Nicotinamide-beta-riboside <=> Nicotinamide D-ribonucleotide. Nicotinamide D-ribonucleotide + H2O <=> Nicotinamide-beta-riboside + Orthophosphate (R02323, EC 3.1.3.5). Catalysed by 5'/3'-nucleotidase: surE.
- Nicotinamide D-ribonucleotide <=> NAD+. ATP + Nicotinamide D-ribonucleotide <=> Diphosphate + NAD+ (R00137, EC 2.7.7.18). Catalysed by nicotinate-nucleotide adenylyltransferase: G9X62_04240.
- L-Rhamnose <=> L-Rhamnulose (R02437, EC 5.3.1.14). Catalysed by L-rhamnose isomerase / sugar isomerase: G9X62_08555.
- Deoxyuridine <=> dUMP. ATP + Deoxyuridine <=> ADP + dUMP (R02099, EC 2.7.1.21). Catalysed by thymidine kinase: G9X62_03615.
- Deoxyuridine <=> dUMP. dUMP + H2O <=> Deoxyuridine + Orthophosphate (R02102, EC 3.1.3.5). Catalysed by 5'/3'-nucleotidase: surE.
- Deoxyuridine <=> Uracil. Deoxyuridine + Orthophosphate <=> Uracil + 2-Deoxy-D-ribose 1-phosphate (R02484, EC 2.4.2.3). Catalysed by uridine phosphorylase: G9X62_09925.
- beta-D-Fructose 6-phosphate <=> alpha-D-Glucose 6-phosphate. alpha-D-Glucose 6-phosphate <=> beta-D-Fructose 6-phosphate (R02740, EC 5.3.1.9). Catalysed by glucose-6-phosphate isomerase: pgi.
- 2-Deoxy-D-ribose 5-phosphate <=> Deoxyribose. 2-Deoxy-D-ribose 5-phosphate + ADP <=> Deoxyribose + ATP (R02750, EC 2.7.1.15). Catalysed by ribokinase: rbsK.
- 3-Oxoacyl-[acyl-carrier protein] <=> (3R)-3-Hydroxyacyl-[acyl-carrier protein]. (3R)-3-Hydroxyacyl-[acyl-carrier protein] + NADP+ <=> 3-Oxoacyl-[acyl-carrier protein] + NADPH + H+ (R02767, EC 1.1.1.100). Catalysed by 3-oxoacyl-[acyl-carrier protein] reductase: fabG.
- (3R)-3-Hydroxyacyl-[acyl-carrier protein] <=> trans-2,3-Dehydroacyl-[acyl-carrier protein]. (3R)-3-Hydroxyacyl-[acyl-carrier protein] <=> trans-2,3-Dehydroacyl-[acyl-carrier protein] + H2O (R10208, EC 4.2.1.59). Catalysed by UDP-3-O-[3-hydroxymyristoyl] N-acetylglucosamine deacetylase / 3-hydroxyacyl-[acyl-carrier-protein] dehydratase: G9X62_11035.
- UDP-N-acetylmuramoyl-L-alanine <=> UDP-N-acetylmuramoyl-L-alanyl-D-glutamate. ATP + UDP-N-acetylmuramoyl-L-alanine + D-Glutamate <=> ADP + Orthophosphate + UDP-N-acetylmuramoyl-L-alanyl-D-glutamate (R02783, EC 6.3.2.9). Catalysed by UDP-N-acetylmuramoylalanine--D-glutamate ligase: murD (G9X62_02340).
- UDP-N-acetylmuramoyl-L-alanyl-gamma-D-glutamyl-L-lysine <=> UDPMurNAc(oyl-L-Ala-D-gamma-Glu-L-Lys-D-Ala-D-Ala). ATP + UDP-N-acetylmuramoyl-L-alanyl-gamma-D-glutamyl-L-lysine + D-Alanyl-D-alanine <=> ADP + Orthophosphate + UDPMurNAc(oyl-L-Ala-D-gamma-Glu-L-Lys-D-Ala-D-Ala) (R04573, EC 6.3.2.10). Catalysed by Alr-MurF fusion protein: G9X62_00865; UDP-N-acetylmuramoyl-tripeptide--D-alanyl-D-alanine ligase: G9X62_03840.
- UDPMurNAc(oyl-L-Ala-D-gamma-Glu-L-Lys-D-Ala-D-Ala) <=> MurAc(oyl-L-Ala-D-gamma-Glu-L-Lys-D-Ala-D-Ala)-diphospho-undecaprenol. UDPMurNAc(oyl-L-Ala-D-gamma-Glu-L-Lys-D-Ala-D-Ala) + di-trans,poly-cis-Undecaprenyl phosphate <=> UMP + MurAc(oyl-L-Ala-D-gamma-Glu-L-Lys-D-Ala-D-Ala)-diphospho-undecaprenol (R05629, EC 2.7.8.13). Catalysed by phospho-N-acetylmuramoyl-pentapeptide-transferase: G9X62_01775.
- MurAc(oyl-L-Ala-D-gamma-Glu-L-Lys-D-Ala-D-Ala)-diphospho-undecaprenol <=> Undecaprenyl-diphospho-N-acetylmuramoyl-(N-acetylglucosamine)-L-alanyl-gamma-D-glutamyl-L-lysyl-D-alanyl-D-alanine. MurAc(oyl-L-Ala-D-gamma-Glu-L-Lys-D-Ala-D-Ala)-diphospho-undecaprenol + UDP-N-acetyl-alpha-D-glucosamine <=> Undecaprenyl-diphospho-N-acetylmuramoyl-(N-acetylglucosamine)-L-alanyl-gamma-D-glutamyl-L-lysyl-D-alanyl-D-alanine + UDP (R05662, EC 2.4.1.227). Catalysed by UDP-N-acetylglucosamine--N-acetylmuramyl-(pentapeptide) pyrophosphoryl-undecaprenol N-acetylglucosamine transferase: murG.
- XTP <=> Xanthosine 5'-phosphate. XTP + H2O <=> Xanthosine 5'-phosphate + Diphosphate (R02720, EC 3.6.1.66). Catalysed by XTP/dITP diphosphohydrolase: rdgB.
- UDP-N-acetylmuramoyl-L-alanine <=> UDP-N-acetylmuramate. ATP + UDP-N-acetylmuramate + L-Alanine <=> ADP + Orthophosphate + UDP-N-acetylmuramoyl-L-alanine (R03193, EC 6.3.2.8). Catalysed by UDP-N-acetylmuramate--alanine ligase: G9X62_02325.
- O-Acetyl-L-homoserine <=> L-Cystathionine. O-Acetyl-L-homoserine + L-Cysteine <=> L-Cystathionine + Acetate (R03217, EC 2.5.1.48). Catalysed by cystathionine gamma-synthase: G9X62_06590.
- 4-Trimethylammoniobutanal <=> 4-Trimethylammoniobutanoate. 4-Trimethylammoniobutanal + NAD+ + H2O <=> 4-Trimethylammoniobutanoate + NADH + H+ (R03283, EC 1.2.1.3). Catalysed by aldehyde dehydrogenase (NAD+): G9X62_10160.
- 2-Carboxy-2,5-dihydro-5-oxofuran-2-acetate <=> 2-Oxo-2,3-dihydrofuran-5-acetate. 2-Carboxy-2,5-dihydro-5-oxofuran-2-acetate <=> 2-Oxo-2,3-dihydrofuran-5-acetate + CO2 (R03470, EC 4.1.1.44). Catalysed by 4-carboxymuconolactone decarboxylase: G9X62_05610.
- 3'-AMP <=> Adenosine. 3'-AMP + H2O <=> Adenosine + Orthophosphate (R01562, EC 3.1.3.6). Catalysed by 5'/3'-nucleotidase: surE.
- 3'-UMP <=> Uridine. 3'-UMP + H2O <=> Uridine + Orthophosphate (R01877, EC 3.1.3.6). Catalysed by 5'/3'-nucleotidase: surE.
- Carbamate <=> Carbamoyl phosphate. ATP + Carbamate <=> ADP + Carbamoyl phosphate (R01395, EC 6.3.5.5). Catalysed by carbamoyl-phosphate synthase large subunit: carB; carbamoyl-phosphate synthase small subunit: carA.
- D-Allose 6-phosphate <=> D-Allulose 6-phosphate (R09030, EC 5.3.1.6). Catalysed by ribose 5-phosphate isomerase B: rpiB.
- L-Selenocysteine <=> L-Alanine + Hydrogen selenide. L-Selenocysteine + Reduced acceptor <=> Hydrogen selenide + L-Alanine + Acceptor (R03599, EC 4.4.1.16). Catalysed by cysteine desulfurase / selenocysteine lyase: G9X62_09265.
- Hydrogen selenide <=> Selenophosphoric acid. ATP + Hydrogen selenide + H2O <=> AMP + Selenophosphoric acid + Orthophosphate (R03595, EC 2.7.9.3). Catalysed by selenide, water dikinase: selD (G9X62_09165).
- Glutaminyl-tRNA <=> L-Glutamine. ATP + L-Glutamine + tRNA(Gln) <=> AMP + Diphosphate + Glutaminyl-tRNA (R03652, EC 6.1.1.18). Catalysed by glutaminyl-tRNA synthetase: G9X62_04020.
- Glutaminyl-tRNA <=> L-Glutamyl-tRNA(Gln). Glutaminyl-tRNA + L-Glutamate + Orthophosphate + ADP <=> L-Glutamyl-tRNA(Gln) + L-Glutamine + ATP + H2O (R03905, EC 6.3.5.7). Catalysed by aspartyl-tRNA(Asn)/glutamyl-tRNA(Gln) amidotransferase subunit A: gatA (G9X62_11090); aspartyl-tRNA(Asn)/glutamyl-tRNA(Gln) amidotransferase subunit B: gatB (G9X62_01005); aspartyl-tRNA(Asn)/glutamyl-tRNA(Gln) amidotransferase subunit C: gatC (G9X62_03475).
- 3'-CMP <=> Cytidine. 3'-CMP + H2O <=> Cytidine + Orthophosphate (R02370, EC 3.1.3.6). Catalysed by 5'/3'-nucleotidase: surE.
- 2-Methylbut-2-enoyl-CoA <=> (S)-2-Methylbutanoyl-CoA. (S)-2-Methylbutanoyl-CoA + Acceptor <=> 2-Methylbut-2-enoyl-CoA + Reduced acceptor (R03172, EC 1.3.8.7). Catalysed by acyl-CoA dehydrogenase: G9X62_09735.
- 5-Hydroxyindoleacetaldehyde <=> 5-Hydroxyindoleacetate. 5-Hydroxyindoleacetaldehyde + NAD+ + H2O <=> 5-Hydroxyindoleacetate + H+ + NADH (R04903, EC 1.2.1.3). Catalysed by aldehyde dehydrogenase (NAD+): G9X62_10160.
- L-Selenocysteine <=> L-Selenocystathionine. O-Phosphorylhomoserine + L-Selenocysteine <=> L-Selenocystathionine + Orthophosphate (R04944, EC 2.5.1.48). Catalysed by cystathionine gamma-synthase: G9X62_06590.
- Selenohomocysteine <=> L-Selenomethionine. Selenohomocysteine + 5-Methyltetrahydropteroyltri-L-glutamate <=> L-Selenomethionine + Tetrahydropteroyltri-L-glutamate (R09365, EC 2.1.1.13). Catalysed by 5-methyltetrahydrofolate--homocysteine methyltransferase: metH.
- L-Selenomethionine <=> Selenomethionyl-tRNA(Met). ATP + L-Selenomethionine + tRNA(Met) <=> AMP + Diphosphate + Selenomethionyl-tRNA(Met) (R04773, EC 6.1.1.10). Catalysed by methionyl-tRNA synthetase: metG (G9X62_09335).
- L-Selenocysteine <=> L-Selenocystathionine. O-Succinyl-L-homoserine + L-Selenocysteine <=> L-Selenocystathionine + Succinate (R04946, EC 2.5.1.48). Catalysed by cystathionine gamma-synthase: G9X62_06590.
- Guanosine 3'-phosphate <=> Guanosine. Guanosine 3'-phosphate + H2O <=> Guanosine + Orthophosphate (R02148, EC 3.1.3.6). Catalysed by 5'/3'-nucleotidase: surE.
- trans-3-Chloroacrylic acid <=> trans-3-Chloroallyl aldehyde. trans-3-Chloroallyl aldehyde + H2O <=> trans-3-Chloroacrylic acid + 2 H+ (R05237, EC 1.2.1.3). Catalysed by aldehyde dehydrogenase (NAD+): G9X62_10160.
- cis-3-Chloroacrylic acid <=> cis-3-Chloroallyl aldehyde. cis-3-Chloroallyl aldehyde + H2O <=> cis-3-Chloroacrylic acid + 2 H+ (R05238, EC 1.2.1.3). Catalysed by aldehyde dehydrogenase (NAD+): G9X62_10160.
- Chloroacetic acid <=> Chloroacetaldehyde. Chloroacetaldehyde + NAD+ + H2O <=> Chloroacetic acid + NADH + H+ (R05286, EC 1.2.1.3). Catalysed by aldehyde dehydrogenase (NAD+): G9X62_10160.
- L-Allothreonine <=> Glycine. L-Allothreonine <=> Glycine + Acetaldehyde (R06171, EC 4.1.2.48). Catalysed by threonine aldolase: G9X62_00180.
- L-Allothreonine <=> L-2-Amino-3-oxobutanoic acid. L-Allothreonine + NADP+ <=> L-2-Amino-3-oxobutanoic acid + NADPH + H+ (R10851, EC 1.1.1.381). Catalysed by 3-hydroxy acid dehydrogenase / malonic semialdehyde reductase: G9X62_09350.
- (S)-2-Aminobutanoate <=> 2-Oxobutanoate. (S)-2-Aminobutanoate + 2-Oxoglutarate <=> 2-Oxobutanoate + L-Glutamate (R10991, EC 2.6.1.42). Catalysed by branched-chain amino acid aminotransferase: G9X62_00950.
- Acyl-[acyl-carrier protein] <=> Acyl phosphate. Acyl-[acyl-carrier protein] + Orthophosphate <=> Acyl phosphate + Acyl-carrier protein (R12240, EC 2.3.1.274). Catalysed by phosphate acyltransferase: plsX (G9X62_02385).
- beta-L-Fucopyranose <=> L-Fucono-1,5-lactone. beta-L-Fucopyranose + NADP+ <=> L-Fucono-1,5-lactone + NADPH + H+ (R13105, EC 1.1.1.435). Catalysed by L-fucose dehydrogenase: G9X62_10270.
- Acyl-[acyl-carrier protein] + Malonyl-[acyl-carrier protein] <=> 3-Oxoacyl-[acyl-carrier protein] + CO2 + Acyl-carrier protein (R02768, EC 2.3.1.179). Catalysed by 3-oxoacyl-[acyl-carrier-protein] synthase II: fabF.

Other genes on the map:
- G9X62_09835: c-type cytochrome [K00406]
- G9X62_10005: acyl-CoA desaturase [K00507; EC 1.14.19.1]
- atpB (G9X62_02035): F0F1 ATP synthase subunit A [K02108]
- atpF (G9X62_02025): F0F1 ATP synthase subunit B [K02109]
- atpE (G9X62_02030): ATP synthase F0 subunit C [K02110]
- G9X62_08690: F0F1 ATP synthase subunit alpha [K02111; EC 7.1.2.2, 7.2.2.1]
- atpD (G9X62_04070): F0F1 ATP synthase subunit beta [K02112; EC 7.1.2.2, 7.2.2.1]
- G9X62_04065: hypothetical protein [K02114]
- atpG (G9X62_08685): ATP synthase F1 subunit gamma [K02115]
- G9X62_01145: cytochrome c oxidase subunit I [K02274; EC 7.1.1.9]
- G9X62_01150: cytochrome c oxidase subunit II [K02275; EC 7.1.1.9]
- G9X62_01125: cytochrome oxidase subunit III [K02276; EC 7.1.1.9]
- G9X62_01130: cytochrome oxidase subunit III [K02276; EC 7.1.1.9]
- G9X62_01120: cytochrome C oxidase subunit IV family protein [K02277; EC 7.1.1.9]
- nagB (G9X62_07935): glucosamine-6-phosphate deaminase [K02564; EC 3.5.99.6]
- mtgA (G9X62_09385): monofunctional biosynthetic peptidoglycan transglycosylase [K03814; EC 2.4.99.28]
- G9X62_01980: penicillin-binding protein [K05366; EC 2.4.99.28, 3.4.16.4]
- G9X62_01995: peptidoglycan glycosyltransferase [K05515; EC 3.4.16.4]
- G9X62_02460: c-type cytochrome [K08738]
- ccoN (G9X62_09845): cytochrome-c oxidase, cbb3-type subunit I [K15862; EC 7.1.1.9]

This pathway is Metabolic pathways - Aquirufa lenticrescens.
KEGG pathway alen01100

Modules complete in this genome:
- Lysine biosynthesis, DAP aminotransferase pathway, aspartate => lysine (M00527)
- Valine/isoleucine biosynthesis, pyruvate => valine / 2-oxobutanoate => isoleucine (M00019)
- Tryptophan biosynthesis, chorismate => tryptophan (M00023)
- Histidine biosynthesis, PRPP => histidine (M00026)
- De novo purine biosynthesis, PRPP + glutamine => IMP (M00048)
- Adenine ribonucleotide biosynthesis, IMP => ADP,ATP (M00049)
- Guanine ribonucleotide biosynthesis, IMP => GDP,GTP (M00050)
- Pyrimidine ribonucleotide biosynthesis, UMP => UDP/UTP,CDP/CTP (M00052)
- Deoxyribonucleotide biosynthesis, ADP/GDP/CDP/UDP => dATP/dGTP/dCTP/dUTP (M00053)
- beta-Oxidation, acyl-CoA synthesis (M00086)
- CMP-KDO biosynthesis, ribulose-5P => CMP-KDO (M00063)
- ADP-LDmanHep biosynthesis, sedoheptulose-7P => ADP-LDmanHep (M00064)
- Citrate cycle, first carbon oxidation, oxaloacetate => 2-oxoglutarate (M00010)
- Citrate cycle, second carbon oxidation, 2-oxoglutarate => oxaloacetate (M00011)
- Glycolysis, core module involving three-carbon compounds (M00002)
- PRPP biosynthesis, ribose-5P => PRPP (M00005)
- Glycolysis (Embden-Meyerhof pathway), glucose => pyruvate (M00001)
- NAD biosynthesis, aspartate => quinolinate => NAD (M00115)
- Pentose phosphate pathway, non-oxidative phase, fructose-6P => ribose-5P (M00007)
- Citrate cycle (TCA cycle, Krebs cycle) (M00009)
- Proline biosynthesis, glutamate => proline (M00015)
- Threonine biosynthesis, aspartate => homoserine => threonine (M00018)
- Heme biosynthesis, plants and bacteria, glutamate => heme (M00121)
- Biotin biosynthesis, pimeloyl-ACP/CoA => biotin (M00123)
- Isoleucine biosynthesis, pyruvate => 2-oxobutanoate (M00535)
- Cytochrome c oxidase, prokaryotes (M00155)
- Glycine cleavage system (M00621)
- Isoleucine biosynthesis, threonine => 2-oxobutanoate => isoleucine (M00570)
- Galacturonate degradation, bacteria, galacturonate => pyruvate + glyceraldehyde-3P (M00631)
- Leucine biosynthesis, 2-oxoisovalerate => 2-oxoisocaproate (M00432)
- Fatty acid biosynthesis, initiation (M00082)
- Fatty acid biosynthesis, elongation (M00083)
- Pyruvate oxidation, pyruvate => acetyl-CoA (M00307)
- Phosphatidylethanolamine (PE) biosynthesis, PA => PS => PE (M00093)
- dTDP-L-Rha biosynthesis, Glc-1P => dTDP-L-Rha (M00793)
- Lipoic acid biosynthesis, plants and bacteria, octanoyl-ACP => dihydrolipoyl-E2/H (M00881)
- Proline degradation, proline => glutamate (M00970)
- Proline metabolism (M00972)
- GDP-L-Fuc biosynthesis, GDP-Man => GDP-L-Fuc (M01016)
- Astaxanthin biosynthesis, beta-carotene => astaxanthin (M01044)

Related pathways:
- Glycolysis / Gluconeogenesis; Citrate cycle (TCA cycle); Pentose phosphate pathway; Pentose and glucuronate interconversions; Fructose and mannose metabolism; Galactose metabolism; Ascorbate and aldarate metabolism; Fatty acid biosynthesis; Fatty acid degradation; Mycolic acid biosynthesis; Ubiquinone and other terpenoid-quinone biosynthesis; Oxidative phosphorylation; Arginine biosynthesis; Purine metabolism; Pyrimidine metabolism; Alanine, aspartate and glutamate metabolism; Glycine, serine and threonine metabolism; Monobactam biosynthesis; Cysteine and methionine metabolism; Valine, leucine and isoleucine degradation; Valine, leucine and isoleucine biosynthesis; Lysine biosynthesis; Lysine degradation; Arginine and proline metabolism; Carbapenem biosynthesis; Histidine metabolism; Tyrosine metabolism; Phenylalanine metabolism; Benzoate degradation; Tryptophan metabolism; Phenylalanine, tyrosine and tryptophan biosynthesis; Novobiocin biosynthesis; Phenazine biosynthesis; Taurine and hypotaurine metabolism; Phosphonate and phosphinate metabolism; Selenocompound metabolism; Cyanoamino acid metabolism; D-Amino acid metabolism; Glutathione metabolism; Starch and sucrose metabolism; Other glycan degradation; Amino sugar and nucleotide sugar metabolism; Streptomycin biosynthesis; Polyketide sugar unit biosynthesis; Acarbose and validamycin biosynthesis; Lipopolysaccharide biosynthesis; Biosynthesis of various nucleotide sugars; Exopolysaccharide biosynthesis; Peptidoglycan biosynthesis; Teichoic acid biosynthesis; Glycerolipid metabolism; Inositol phosphate metabolism; Glycerophospholipid metabolism; alpha-Linolenic acid metabolism; Sphingolipid metabolism; Pyruvate metabolism; Chloroalkane and chloroalkene degradation; Glyoxylate and dicarboxylate metabolism; Propanoate metabolism; Butanoate metabolism; C5-Branched dibasic acid metabolism; One carbon pool by folate; Methane metabolism; Carbon fixation by Calvin cycle; Other carbon fixation pathways; Thiamine metabolism; Riboflavin metabolism; Vitamin B6 metabolism; Nicotinate and nicotinamide metabolism; Pantothenate and CoA biosynthesis; Biotin metabolism; Lipoic acid metabolism; Folate biosynthesis; Porphyrin metabolism; Terpenoid backbone biosynthesis; Carotenoid biosynthesis; Pinene, camphor and geraniol degradation; Nitrogen metabolism; Sulfur metabolism; Degradation of flavonoids; Steroid degradation; Biosynthesis of unsaturated fatty acids
